Citric Acid Cycle in an organism or community that the file does not name
Subsystem of RU47_model (JuanJ092/RU47-modelos), a genome-scale metabolic model of an organism or community that the file does not name. It holds 14 reactions and 17 genes.
The model file names no subsystems; reactions are grouped by the subsystem or pathway that their identifiers have in BiGG, VMH, KEGG or MetaCyc, so a group may be only a fragment of its pathway.

1. Oxoglutarate dehydrogenase (dihydrolipoamide S-succinyltransferase) (AKGDb), EC 2.3.1.61
   CoA + S Succinyldihydrolipoamide → Dihydrolipoamide + Succinyl-CoA  (cytosol)

2. Succinyl-CoA synthetase (ADP-forming) (SUCOAS), EC 6.2.1.5
   ATP + CoA + Succinate ⇌ ADP + Phosphate + Succinyl-CoA  (cytosol)
   Genes: WP_007919877.1 and WP_007919879.1

3. FRD, EC 1.3.5.1
   FADH2 + Fumarate → FAD + Succinate  (cytosol)
   Genes: WP_090455697.1

4. Fumarase (FUM), EC 4.2.1.2
   Fumarate + H2O ⇌ L-Malate  (cytosol)
   Genes: WP_057713757.1 or WP_090453086.1 or WP_090457475.1

5. Malate dehydrogenase (ubiquinone 8 as acceptor) (MDH2)
   L-Malate + Ubiquinone-8 → Oxaloacetate + Ubiquinol-8  (cytosol)
   Genes: WP_057713331.1 or WP_090454830.1

6. Citrate synthase (CS), EC 2.3.3.1, 2.3.3.16, 2.3.3.3
   Acetyl-CoA + H2O + Oxaloacetate → Citrate + CoA + H+  (cytosol)
   Genes: WP_007977501.1

7. ATP-Citrate lyase (ACITL), EC 2.3.3.8, 4.1.3.6
   ATP + Citrate + CoA → Acetyl-CoA + ADP + Oxaloacetate + Phosphate  (cytosol)

8. Aconitate hydratase (ACONT), EC 4.2.1.3
   Citrate ⇌ Isocitrate  (cytosol)
   Genes: WP_090455811.1

9. Aconitase (half-reaction B, Isocitrate hydro-lyase) (ACONTb), EC 4.2.1.3
   Cis-Aconitate + H2O ⇌ Isocitrate  (cytosol)
   Genes: WP_090454091.1 or WP_090454986.1 or WP_090455811.1

10. Isocitrate dehydrogenase (NADP) (ICDHyr), EC 1.1.1.42
   Isocitrate + NADP+ ⇌ 2-Oxoglutarate + CO2 + NADPH  (cytosol)
   Genes: WP_057399856.1 or WP_090456611.1

11. 2-Oxogluterate dehydrogenase (AKGDH), EC 1.2.1.52, 1.2.4.2, 1.8.1.4, 2.3.1.61
   2-Oxoglutarate + CoA + NAD+ → CO2 + NADH + Succinyl-CoA  (cytosol)
   Genes: WP_007998079.1 and WP_056721685.1 and WP_090453893.1

12. MNXR84838 (KGD2)
   2-Oxoglutarate + CoA + 2 Oxidized ferredoxin → CO2 + 2 Reduced ferredoxin + H+ + Succinyl-CoA  (cytosol)

13. Aconitase (half-reaction A, Citrate hydro-lyase) (ACONTa), EC 4.2.1.3
   Citrate ⇌ Cis-Aconitate + H2O  (cytosol)
   Genes: WP_090454091.1 or WP_090454986.1 or WP_090455811.1

14. Succinate dehydrogenase (SUCD1), EC 1.3.5.1
   FADH2 + Fumarate → FAD + Succinate  (cytosol)
   Genes: WP_090455697.1